One subsystem of Path2Models BMID000000142231, a genome-scale metabolic model of Streptococcus mutans LJ23: 5 reactions and 9 genes.
The model assigns no subsystems; reactions are grouped by the KEGG pathway of their KEGG reaction, so a group may be only a fragment of its pathway. Arrows are two-way because the pipeline did not curate directions.

1. L-ribulose-5-phosphate 4-epimerase, EC 5.1.3.4
   D-xylulose 5-phosphate(2-) <=> L-ribulose 5-phosphate(2-)  (intracellular)
   Genes: SMULJ23_1696

2. L-ribulose-5-phosphate 3-epimerase, EC 5.-.-.-, 5.1.3.1, 5.1.3.22
   L-xylulose 5-phosphate(2-) <=> L-ribulose 5-phosphate(2-)  (intracellular)
   Genes: SMULJ23_1697

3. R07671, EC 2.7.1.69
   ascorbate + Protein N(pi)-phospho-L-histidine <=> Protein histidine + L-ascorbate-6-phosphate  (intracellular)
   Genes: SMULJ23_1479 or SMULJ23_1480 or SMULJ23_1699 or SMULJ23_1700 or SMULJ23_1701

4. R07677, EC 3.1.1.-
   H2O + L-ascorbate-6-phosphate <=> H(+) + 3-dehydro-L-gulonate 6-phosphate  (intracellular)
   Genes: SMULJ23_1680

5. 3-dehydro-L-gulonate-6-phosphate carboxy-lyase, EC 4.1.1.85
   H(+) + 3-dehydro-L-gulonate 6-phosphate <=> L-xylulose 5-phosphate(2-) + CO(2)  (intracellular)
   Genes: SMULJ23_1698

Genes: SMULJ23_1698, SMULJ23_1696, SMULJ23_1697, SMULJ23_1479, SMULJ23_1480, SMULJ23_1699, SMULJ23_1700, SMULJ23_1701, SMULJ23_1680

Subsystem: Ascorbate and aldarate metabolism